Methane metabolism in Sphingomonas taxi
Subsystem of 1549858.0 (lanl/friendlyNets), a genome-scale metabolic model of Sphingomonas taxi. It holds 5 reactions and 4 genes.
The model file names no subsystems; reactions are grouped by the subsystem or pathway that their identifiers have in BiGG, VMH, KEGG or MetaCyc, so a group may be only a fragment of its pathway.

1. D-Fructose-1,6-bisphosphate 1-phosphohydrolase, EC 3.1.3.11
   D-fructose-1,6-bisphosphate + H2O => D-fructose-6-phosphate + Phosphate  (cytosol)
   Genes: AIT06173.1

2. D-fructose-1,6-bisphosphate D-glyceraldehyde-3-phosphate-lyase (glycerone-phosphate-forming), EC 4.1.2.13
   D-fructose-1,6-bisphosphate <=> Glycerone-phosphate + Glyceraldehyde3-phosphate  (cytosol)
   Genes: AIT05886.1

3. S-(hydroxymethyl)glutathione dehydrogenase, EC 1.-.-.-, 1.1.1.284
   S-(Hydroxymethyl)glutathione + NAD <=> S-Formylglutathione + NADH + H+  (cytosol)
   Genes: AIT06112.1

4. S-Formylglutathione hydrolase, EC 3.1.2.12
   H2O + S-Formylglutathione <=> GSH + Formate + H+  (cytosol)
   Genes: AIT06114.1

5. S-(hydroxymethyl)glutathione synthase, EC 4.4.1.22
   Formaldehyde + GSH <=> S-(Hydroxymethyl)glutathione  (cytosol)